Cardiolipin Biosynthesis CL(i-12:0/i-18:0/a-25:0/i-15:0)[rac] (PW480917)

Organism: Homo sapiens
Category: Metabolic

Reactions among these elements
1. Dihydroxyacetone phosphate + NADH => Glycerol 3-phosphate + NAD; enzyme: Glycerol-3-phosphate dehydrogenase [NAD(+)], cytoplasmic (GPD1)
2. Isododecanoyl-CoA + Glycerol 3-phosphate => Coenzyme A + LysoPA(i-12:0/0:0); enzyme: Glycerol-3-phosphate acyltransferase (GPAM)
3. LysoPA(i-12:0/0:0) + Isooctadecanoyl-CoA => PA(i-12:0/i-18:0) + Coenzyme A; enzyme: 1-Acyl-sn-glycerol-3-phosphate acyltransferase epsilon (AGPAT5)
4. Cytidine triphosphate + PA(i-12:0/i-18:0) => Pyrophosphate + CDP-DG(i-12:0/i-18:0); enzyme: Phosphatidate cytidylyltransferase 2 (CDS2)
5. CDP-DG(i-12:0/i-18:0) + Glycerol 3-phosphate => PGP(i-12:0/i-18:0) + Cytidine monophosphate; enzyme: CDP-diacylglycerol--glycerol-3-phosphate 3-phosphatidyltransferase, mitochondrial (PGS1)

Proteins
Glycerol-3-phosphate dehydrogenase [NAD(+)], cytoplasmic (GPD1, P21695); 1-Acyl-sn-glycerol-3-phosphate acyltransferase epsilon (AGPAT5, Q9NUQ2); Phosphatidate cytidylyltransferase 2 (CDS2, O95674); CDP-diacylglycerol--glycerol-3-phosphate 3-phosphatidyltransferase, mitochondrial (PGS1, Q32NB8); Phosphatidylglycerophosphatase and protein-tyrosine phosphatase 1 (PTPMT1, Q8WUK0); Cardiolipin synthase (CRLS1, Q9UJA2); Glycerol-3-phosphate acyltransferase

Genes in the diagram
GPAM

Metabolites
CDP-DG(a-25:0/i-15:0); CDP-DG(i-12:0/i-18:0); Coenzyme A; Cytidine monophosphate; Cytidine triphosphate; Dihydroxyacetone phosphate; Glycerol 3-phosphate; Hydrogen Ion; Isododecanoyl-CoA; Isooctadecanoyl-CoA; LysoPA(i-12:0/0:0); NAD; NADH; PA(i-12:0/i-18:0); PG(16:0/16:0); PGP(i-12:0/i-18:0); Phosphate; Pyrophosphate; Water

Description
Cardiolipin (CL) is an important component of the inner mitochondrial membrane where it constitutes about 20% of the total lipid composition. It is essential for the optimal function of numerous enzymes that are involved in mitochondrial energy metabolism (Wikipedia). Cardiolipin biosynthesis occurs mainly in the mitochondria, but there also exists an alternative synthesis route for CDP-diacylglycerol that takes place in the endoplasmic reticulum. This second route may supplement this pathway. All membrane-localized enzymes are coloured dark green in the image. First, dihydroxyacetone phosphate (or glycerone phosphate) from glycolysis is used by the cytosolic enzyme glycerol-3-phosphate dehydrogenase [NAD(+)] to synthesize sn-glycerol 3-phosphate. Second, the mitochondrial outer membrane enzyme glycerol-3-phosphate acyltransferase esterifies an acyl-group to the sn-1 position of sn-glycerol 3-phosphate to form 1-acyl-sn-glycerol 3-phosphate (lysophosphatidic acid or LPA). Third, the enzyme 1-acyl-sn-glycerol-3-phosphate acyltransferase converts LPA into phosphatidic acid (PA or 1,2-diacyl-sn-glycerol 3-phosphate) by esterifying an acyl-group to the sn-2 position of the glycerol backbone. PA is then transferred to the inner mitochondrial membrane to continue cardiolipin synthesis. Fourth, magnesium-dependent phosphatidate cytidylyltransferase catalyzes the conversion of PA into CDP-diacylglycerol. Fifth, CDP-diacylglycerol--glycerol-3-phosphate 3-phosphatidyltransferase synthesizes phosphatidylglycerophosphate (PGP). Sixth, phosphatidylglycerophosphatase and protein-tyrosine phosphatase dephosphorylates PGP to form phosphatidylglycerol (PG). Last, cardiolipin synthase catalyzes the synthesis of cardiolipin by transferring a phosphatidyl group from a second CDP-diacylglycerol to PG. It requires a divalent metal cation cofactor.

References
PMID 16678169, PMID 21173190, PMID 22409430, PMID 16460752